Pathway: Sulfur cycle - Agrobacterium salinitolerans
KEGG pathway asal01320
Organism: Agrobacterium salinitolerans (Prokaryotes > Bacteria > Alphaproteobacteria > Agrobacterium)
Projected from a reference pathway through KEGG orthologs, so not all of it need apply to this organism.
Only part of this genome's gene assignments is listed here.
Class: Pathway map

Sulfur is one of the six most common chemical elements CHNOPS that constitute living organisms. This map shows a biogeochemical cycle of sulfur compounds and how different microorganisms are responsible for chemical transformations under different environments including atmospheric, hydrospheric and lithospheric environments. Details of chemical reactions and responsible enzymes are shown in map00920 for Sulfur metabolism. Here chemical transformations are represented by KEGG modules, including sulfur reduction from elemental sulfur to hydrogen sulfide by sulfur-reducing bacteria and archaea, sulfide oxidation from hydrogen sulfide to elemental sulfur by sulfur-oxidizing phototrophs, sulfur oxidataion from thiosulfate to sulfate by sulfur-oxidizing chemotrophs, dissimilatory sulfate reduction by sulfate-reducing bacteria and archaea, and assimilatory sulfate reduction by both prokaryotes and eukaryotes excluding animals.

## Reactions
* Sulfate => Adenylyl sulfate. ATP + Sulfate <=> Diphosphate + Adenylyl sulfate (R00529, EC 2.7.7.4). Catalysed by sulfate adenylyltransferase subunit 1: cysN (CFBP5507_02240); sulfate adenylyltransferase subunit 2: cysD (CFBP5507_02245).

## Modules complete in this genome
* Cysteine biosynthesis, serine => cysteine (M00021)
